D-Glutamine and D-glutamate metabolism in Lactiplantibacillus plantarum
Subsystem of Lactobacillus plantarum strain 2003wt genome assembly (Tjmoutinho/Lactobacillus), a genome-scale metabolic model of Lactiplantibacillus plantarum. It holds 3 reactions and 3 genes.
The model file names no subsystems; reactions are grouped by the subsystem or pathway that their identifiers have in BiGG, VMH, KEGG or MetaCyc, so a group may be only a fragment of its pathway.

1. glutamate racemase, EC 5.1.1.3
   L-Glutamate <=> D-Glutamate  (cytosol)
   Genes: 1590_._550_._peg_._423 or 1590_._550_._peg_._1912

2. UDP-N-acetylmuramoyl-L-alanine:D-glutamate ligase(ADP-forming), EC 6.3.2.9
   ATP + D-Glutamate + UDP-N-acetylmuramoyl-L-alanine => ADP + Phosphate + H+ + UDP-N-acetylmuramoyl-L-alanyl-D-glutamate  (cytosol)
   Genes: 1590_._550_._peg_._1927

3. UDP-N-acetylmuramate:L-alanine ligase (ADP-forming), EC 6.3.2.8
   ATP + L-Alanine + UDP-MurNAc => ADP + Phosphate + H+ + UDP-N-acetylmuramoyl-L-alanine  (cytosol)